One subsystem of EMBL GEMs Mycoplasma canadense HAZ360 1, a genome-scale metabolic model of Mycoplasma canadense HAZ360 1: 7 reactions.
The model file names no subsystems; reactions are grouped by the subsystem or pathway that their identifiers have in BiGG, VMH, KEGG or MetaCyc, so a group may be only a fragment of its pathway.

reaction | equation | compartment | EC | gene rule | PMID
Acetyl-CoA C-acetyltransferase | 2 Acetyl-CoA <=> Acetoacetyl-CoA + Coenzyme A | cytosol | 2.3.1.9 | - | -
Acetyl-CoA carboxylase | Acetyl-CoA + ATP + Bicarbonate => ADP + H+ + Malonyl-CoA + Phosphate | cytosol | 6.4.1.2 | - | -
Malonyl-CoA-ACP transacylase | Acyl carrier protein + Malonyl-CoA <=> Coenzyme A + Malonyl-[acyl-carrier protein] | cytosol | 2.3.1.86 | - | -
Fatty acid biosynthesis (n-C14:0) | Acetoacetyl-ACP + 17 H+ + 5 Malonyl-[acyl-carrier protein] + 12 Nicotinamide adenine dinucleotide phosphate - reduced => 5 Acyl carrier protein + 5 CO2 + 6 H2O + Myristoyl-ACP (n-C14:0ACP) + 12 Nicotinamide adenine dinucleotide phosphate | cytosol | - | - | -
Beta-ketoacyl-ACP synthase (2) | Acetyl-CoA + H+ + Malonyl-[acyl-carrier protein] => Acetoacetyl-ACP + CO2 + Coenzyme A | cytosol | 2.3.1.180 | - | -
Acyl-CoA dehydrogenase (hexadecanoyl-CoA) | Flavin adenine dinucleotide oxidized + Palmitoyl-CoA (n-C16:0CoA) <=> Flavin adenine dinucleotide reduced + Trans-Hexadec-2-enoyl-CoA | cytosol | 1.3.99.3 | - | -
3-cis-2-trans-enoyl-CoA isomerase | Hexadecenoyl-CoA (n-C16:1CoA) <=> Trans-Hexadec-2-enoyl-CoA | cytosol | 5.3.3.8 | - | -

Subsystem: Membrane Lipid Metabolism